Reactions with no subsystem in Saccharomyces cerevisiae S288C (part 1 of 20)
Subsystem of ecYeastGEM_HiT (SysBioChalmers/workshops), a genome-scale metabolic model of Saccharomyces cerevisiae S288C. It holds 4168 reactions and 1104 genes.

- UDP-D-glucose [cytoplasm] => (1->6)-beta-D-glucan [cell envelope] + H+ [cytoplasm] + UDP [cytoplasm]. 1,6-beta-glucan synthase, encoded by SKN1 [YGR143W] or KRE6 [YPR159W].
- 0.849969 (1->3)-beta-D-glucan [cell envelope] + 0.283989 (1->6)-beta-D-glucan [cell envelope] + 0.410401 glycogen [cytoplasm] + 0.8073 mannan [cytoplasm] + 0.157018 trehalose [cytoplasm] => carbohydrate [cytoplasm]. carbohydrate pseudoreaction, no gene assigned.
- 57.4046 ATP + 57.4046 H2O + lipid + 0.00099 riboflavin + 0.02 sulphate + 1e-06 heme a + protein + carbohydrate + RNA + DNA => 57.4046 ADP + biomass + 57.4046 H+ + 57.4046 phosphate in the cytoplasm. biomass pseudoreaction, no gene assigned.
- 4-hydroxybenzoyl-CoA + H2O => 4-hydroxybenzoate + CoA + H+ in the mitochondrion. 4-hydroxybenzoate formation, no gene assigned.
- 4-hydroxybenzoate [mitochondrion] => 4-hydroxybenzoate [cytoplasm]. 4-hydroxybenzoate transport (reversible), no gene assigned.
- 4-hydroxybenzoate [cytoplasm] => 4-hydroxybenzoate [mitochondrion]. 4-hydroxybenzoate transport, no gene assigned.
- CoA + L-2-amino-3-oxobutanoate => acetyl-CoA + L-glycine in the cytoplasm. glycine C-acetyltransferase, no gene assigned.
- acetyl-CoA [cytoplasm] => acetyl-CoA [nucleus]. acetyl-CoA transport, no gene assigned.
- acetyl-CoA [nucleus] => acetyl-CoA [cytoplasm]. acetyl-CoA transport (reversible), no gene assigned.
- acetyl-CoA + spermidine => CoA + H+ + N(1)-acetylspermidine in the cytoplasm. spermidine acetyltransferase, no gene assigned.
- acetyl-CoA + L-cysteine => CoA + H+ + N-acetyl-L-cysteine in the cytoplasm. Amino-Acid N-Acetyltransferase (reversible), no gene assigned.
- CoA + H+ + N-acetyl-L-cysteine => acetyl-CoA + L-cysteine in the cytoplasm. Amino-Acid N-Acetyltransferase, no gene assigned.
- 2-methylbutanol + acetyl-CoA => pmet_r_0158 in the cytoplasm. alcohol acetyltransferase (2-methylbutanol) (arm), encoded by ATF2 [YGR177C] or ATF1 [YOR377W].
- pmet_r_0158 + 7.1408e-08 prot_P53296 => 2-methylbutyl acetate + CoA in the cytoplasm. alcohol acetyltransferase (2-methylbutanol) (No1), encoded by ATF2 [YGR177C].
- 2-methylbutyl acetate [cytoplasm] => 2-methylbutyl acetate [extracellular]. 2-methylbutyl transport, no gene assigned.
- pmet_r_0158 + 7.1408e-08 prot_P40353 => 2-methylbutyl acetate + CoA in the cytoplasm. alcohol acetyltransferase (2-methylbutanol) (No2), encoded by ATF1 [YOR377W].
- acetyl-CoA + ethanol => pmet_r_0159 in the cytoplasm. alcohol acetyltransferase (ethanol) (arm), encoded by ATF2 [YGR177C] or ATF1 [YOR377W].
- 7.1408e-08 prot_P53296 + pmet_r_0159 => CoA + ethyl acetate in the cytoplasm. alcohol acetyltransferase (ethanol) (No1), encoded by ATF2 [YGR177C].
- ethyl acetate [cytoplasm] => ethyl acetate [extracellular]. acetic ester transport, no gene assigned.
- ethyl acetate + H2O + 0.0011478 prot_P41734 => acetate + ethanol + H+ in the cytoplasm. ethyl acetate-hydrolyzing esterase (No1), encoded by IAH1 [YOR126C].
- acetate [cytoplasm] => acetate [extracellular]. acetate transport, encoded by ADY2 [YCR010C].
- acetate [extracellular] => acetate [cytoplasm]. acetate transport (reversible), encoded by ADY2 [YCR010C].
- acetate [cytoplasm] => acetate [nucleus]. acetate transport, no gene assigned.
- acetate [nucleus] => acetate [cytoplasm]. acetate transport (reversible), no gene assigned.
- acetate + H+ + Hydroquinone => H2O + 4-hydroxyphenyl acetate in the cytoplasm. Carboxylic ester hydrolases (EC 3.1.1.-, 3.1.1.2), no gene assigned.
- acetate + L-methionine => H2O + N(alpha)-acetyl-L-methionine in the cytoplasm. N-Acyl-Aliphatic-L-Amino Acid Amidohydrolase (reversible) (EC 3.5.1.14), no gene assigned.
- H2O + N(alpha)-acetyl-L-methionine => acetate + L-methionine in the cytoplasm. N-Acyl-Aliphatic-L-Amino Acid Amidohydrolase (EC 3.5.1.14), no gene assigned.
- L-methionine [cytoplasm] => L-methionine [vacuole]. L-methionine transport, vacuoluar, no gene assigned.
- L-methionine [vacuole] => L-methionine [cytoplasm]. L-methionine transport, vacuoluar (reversible), no gene assigned.
- H+ [cytoplasm] + L-methionine [cytoplasm] => H+ [extracellular] + L-methionine [extracellular]. L-methionine transport (reversible), encoded by BAP2 [YBR068C] or AGP1 [YCL025C] or BAP3 [YDR046C] or GNP1 [YDR508C] or MUP1 [YGR055W] or MUP3 [YHL036W] or GAP1 [YKR039W].
- H+ [extracellular] + L-methionine [extracellular] => H+ [cytoplasm] + L-methionine [cytoplasm]. L-methionine transport, encoded by BAP2 [YBR068C] or AGP1 [YCL025C] or BAP3 [YDR046C] or GNP1 [YDR508C] or MUP1 [YGR055W] or MUP3 [YHL036W] or GAP1 [YKR039W].
- H2O + L-methionine + TRX1 disulphide + 1.5504e-05 prot_P40029 => TRX1 + L-methionine (S)-S-oxide in the cytoplasm. L-methionine:thioredoxin-disulfide S-oxidoreductase (No1), encoded by MXR1 [YER042W].
- ATP + TRX1 => dATP + H2O + TRX1 disulphide in the cytoplasm. ribonucleoside-triphosphate reductase (ATP), encoded by TRX2 [YGR209C].
- dATP + H+ + H2O => ammonium + dITP in the cytoplasm. dATP deamination, no gene assigned.
- dATP + H2O + 6.1866e-07 prot_P47119 => dAMP + diphosphate + H+ in the cytoplasm. Inosine triphosphate pyrophosphatase (ITPase) (Inosine triphosphatase) (EC 3.6.1.9) (Hydroxylaminopurine sensitivity protein 1) (Non-canonical purine NTP pyrophosphatase) (Non-standard purine NTP pyrophosphatase) (Nucleoside-triphosphate diphosphatase) (Nucleoside-triphosphate pyrophosphatase) (NTPase) (No1), encoded by HAM1 [YJR069C].
- dAMP + H2O => 2'-deoxyadenosine + phosphate in the cytoplasm. 5'-nucleotidase (dAMP), no gene assigned.
- 0.0036 dAMP + 0.0024 dCMP + 0.0024 dGMP + 0.0036 dTMP => DNA in the cytoplasm. DNA pseudoreaction, no gene assigned.
- ATP + dAMP + 1.1111e-05 prot_Q12055 => ADP + dADP in the cytoplasm. deoxyadenylate kinase (No1), encoded by FAP7 [YDL166C].
- dADP [cytoplasm] => dADP [nucleus]. dADP transport, no gene assigned.
- dADP [nucleus] => dADP [cytoplasm]. dADP transport (reversible), no gene assigned.
- dADP + H+ + H2O => ammonium + dIDP in the cytoplasm. dADP deamination, no gene assigned.
- ADP + dADP + 3.5476e-07 prot_Q12055 => ATP + dAMP in the cytoplasm. deoxyadenylate kinase (reversible) (No1), encoded by FAP7 [YDL166C].
- dATP + H2O + 1.7921e-07 prot_Q04119 => dADP + H+ + phosphate in the cytoplasm. Endopolyphosphatase (EC 3.6.1.10) (Deoxyadenosine triphosphate phosphohydrolase) (dATP phosphohydrolase) (EC 3.6.1.-) (Exopolyphosphatase) (EC 3.6.1.11) (Phosphate metabolism protein 5) (No1), encoded by PPN1 [YDR452W].
- TRX1 disulphide [cytoplasm] => TRX1 disulphide [peroxisome]. oxidized thioredoxin transport, no gene assigned.
- TRX1 disulphide [peroxisome] => TRX1 disulphide [cytoplasm]. oxidized thioredoxin transport (reversible), no gene assigned.
- H2O + L-methionine + TRX1 disulphide + 1.9841e-05 prot_P36088 => TRX1 + L-Methionine S-oxide in the cytoplasm. L-methionine:oxidized-thioredoxin S-oxidoreductase (No1), encoded by YKL069W.
- CTP + TRX1 => dCTP + H2O + TRX1 disulphide in the cytoplasm. ribonucleoside-triphosphate reductase (CTP), encoded by TRX2 [YGR209C].
- GTP + TRX1 => dGTP + H2O + TRX1 disulphide in the cytoplasm. ribonucleoside-triphosphate reductase (GTP), encoded by TRX2 [YGR209C].
- dGTP + H2O => dGDP + H+ + phosphate in the cytoplasm. nucleoside-triphosphatase (dGTP), no gene assigned.
- dGDP [cytoplasm] => dGDP [nucleus]. dGDP transport, no gene assigned.
- dGDP [nucleus] => dGDP [cytoplasm]. dGDP transport (reversible), no gene assigned.
- dGDP + H2O => dGMP + H+ + phosphate in the cytoplasm. nucleoside-diphosphatase (dGDP), no gene assigned.
- dGMP + H2O => 2'-deoxyguanosine + phosphate in the cytoplasm. 5'-nucleotidase (dGMP), no gene assigned.
- dGTP + H2O + 6.1866e-07 prot_P47119 => dGMP + diphosphate + H+ in the cytoplasm. 2'-Deoxyguanosine 5'-triphosphate diphosphohydrolase (No1), encoded by HAM1 [YJR069C].
- UTP + TRX1 => dUTP + H2O + TRX1 disulphide in the cytoplasm. ribonucleoside-triphosphate reductase (UTP), encoded by TRX2 [YGR209C].
- TRX1 [cytoplasm] => TRX1 [peroxisome]. reduced thioredoxin transport, no gene assigned.
- TRX1 [peroxisome] => TRX1 [cytoplasm]. reduced thioredoxin transport (reversible), no gene assigned.
- hydrogen peroxide + TRX1 => pmet_r_0550 in the cytoplasm. hydrogen peroxide reductase (thioredoxin) (arm), encoded by (TSA2 [YDR453C] and TRX2 [YGR209C]) or (TSA2 [YDR453C] and TRX1 [YLR043C]).
- pmet_r_0550 + 2.9026e-07 prot_P22803 + 2.9026e-07 prot_Q04120 => 2 H2O + TRX1 disulphide in the cytoplasm. hydrogen peroxide reductase (thioredoxin) (No1), encoded by TSA2 [YDR453C] and TRX2 [YGR209C].
- pmet_r_0550 + 2.9026e-07 prot_Q04120 + 2.9026e-07 prot_P22217 => 2 H2O + TRX1 disulphide in the cytoplasm. hydrogen peroxide reductase (thioredoxin) (No2), encoded by TSA2 [YDR453C] and TRX1 [YLR043C].
- TRX1 + L-methionine (S)-S-oxide + 1.5504e-05 prot_P40029 => H2O + L-methionine + TRX1 disulphide in the cytoplasm. L-methionine:thioredoxin-disulfide S-oxidoreductase (reversible) (No1), encoded by MXR1 [YER042W].
- TRX1 + L-Methionine S-oxide + 1.9841e-05 prot_P36088 => H2O + L-methionine + TRX1 disulphide in the cytoplasm. L-methionine:oxidized-thioredoxin S-oxidoreductase (reversible) (No1), encoded by YKL069W.
- L-Methionine S-oxide [cytoplasm] => L-Methionine S-oxide [extracellular]. L-methionine S-oxide transport via diffusion (extracellular) (reversible), no gene assigned.
- L-Methionine S-oxide [extracellular] => L-Methionine S-oxide [cytoplasm]. L-methionine S-oxide transport via diffusion (extracellular), no gene assigned.
- L-methionine + L-alanine => pmet_r_4156_REV in the vacuole. Methionine aminopeptidase 2 (MAP 2) (MetAP 2) (EC 3.4.11.18) (Peptidase M) (reversible) (arm), encoded by MAP2 [YBL091C] or MAP1 [YLR244C].
- 1.177e-05 prot_P38174 [cytoplasm] + pmet_r_4156_REV [vacuole] => H2O [vacuole] + Met-Ala [vacuole]. Methionine aminopeptidase 2 (MAP 2) (MetAP 2) (EC 3.4.11.18) (Peptidase M) (reversible) (No1), encoded by MAP2 [YBL091C].
- H+ [vacuole] + Met-Ala [vacuole] => H+ [cytoplasm] + Met-Ala [cytoplasm]. Met-Ala transport via proton symport (cytosol to vacuole) (reversible), no gene assigned.
- H+ [cytoplasm] + Met-Ala [cytoplasm] => H+ [vacuole] + Met-Ala [vacuole]. Met-Ala transport via proton symport (cytosol to vacuole), no gene assigned.
- H2O + Met-Ala => pmet_r_4156 in the vacuole. Methionine aminopeptidase 2 (MAP 2) (MetAP 2) (EC 3.4.11.18) (Peptidase M) (arm), encoded by MAP2 [YBL091C] or MAP1 [YLR244C].
- pmet_r_4156 [vacuole] + 1.177e-05 prot_P38174 [cytoplasm] => L-methionine [vacuole] + L-alanine [vacuole]. Methionine aminopeptidase 2 (MAP 2) (MetAP 2) (EC 3.4.11.18) (Peptidase M) (No1), encoded by MAP2 [YBL091C].
- H+ [vacuole] + L-alanine [vacuole] => H+ [cytoplasm] + L-alanine [cytoplasm]. L-alanine transport in via proton symport (reversible), no gene assigned.
- L-alanine + pimeloyl-CoA => 8-amino-7-oxononanoate + CO2 + CoA + 4 H+ in the cytoplasm. 8-amino-7-oxononanoate synthase, encoded by YAR069W-A or YHR214W-F.
- 8-amino-7-oxononanoate [cytoplasm] + H+ [cytoplasm] => 8-amino-7-oxononanoate [extracellular] + H+ [extracellular]. 8-Amino-7-oxononanoate transport (reversible), encoded by BIO5 [YNR056C].
- 8-amino-7-oxononanoate [extracellular] + H+ [extracellular] => 8-amino-7-oxononanoate [cytoplasm] + H+ [cytoplasm]. 8-Amino-7-oxononanoate transport, encoded by BIO5 [YNR056C].
- H+ [cytoplasm] + L-alanine [cytoplasm] => H+ [vacuole] + L-alanine [vacuole]. L-alanine transport in via proton symport, no gene assigned.
- L-alanine [vacuole] + L-glycine [vacuole] + 8.3417e-09 prot_P14904 [cytoplasm] => H2O [vacuole] + Ala-Gly [vacuole]. Vacuolar aminopeptidase 1 (EC 3.4.11.22) (Aminopeptidase yscI) (Leucine aminopeptidase IV) (LAPIV) (Lysosomal aminopeptidase III) (Polypeptidase) (Vacuolar aminopeptidase I) (reversible) (No1), encoded by APE1 [YKL103C].
- H+ [vacuole] + Ala-Gly [vacuole] => H+ [cytoplasm] + Ala-Gly [cytoplasm]. L-alanylglycine transport via proton antiport (reversible), no gene assigned.
- H+ [cytoplasm] + Ala-Gly [cytoplasm] => H+ [vacuole] + Ala-Gly [vacuole]. L-alanylglycine transport via proton antiport, no gene assigned.
- H2O [vacuole] + Ala-Gly [vacuole] + 8.3417e-09 prot_P14904 [cytoplasm] => L-alanine [vacuole] + L-glycine [vacuole]. Vacuolar aminopeptidase 1 (EC 3.4.11.22) (Aminopeptidase yscI) (Leucine aminopeptidase IV) (LAPIV) (Lysosomal aminopeptidase III) (Polypeptidase) (Vacuolar aminopeptidase I) (No1), encoded by APE1 [YKL103C].
- L-leucine [vacuole] + L-alanine [vacuole] + 8.3417e-09 prot_P14904 [cytoplasm] => H2O [vacuole] + Ala-Leu [vacuole]. Vacuolar aminopeptidase 1 (EC 3.4.11.22) (Aminopeptidase yscI) (Leucine aminopeptidase IV) (LAPIV) (Lysosomal aminopeptidase III) (Polypeptidase) (Vacuolar aminopeptidase I) (reversible) (No1), encoded by APE1 [YKL103C].
- H+ [vacuole] + Ala-Leu [vacuole] => H+ [cytoplasm] + Ala-Leu [cytoplasm]. Ala-Leu transport via proton symport (cytosol to vacuole) (reversible), no gene assigned.
- H+ [cytoplasm] + Ala-Leu [cytoplasm] => H+ [vacuole] + Ala-Leu [vacuole]. Ala-Leu transport via proton symport (cytosol to vacuole), no gene assigned.
- H2O [vacuole] + Ala-Leu [vacuole] + 8.3417e-09 prot_P14904 [cytoplasm] => L-leucine [vacuole] + L-alanine [vacuole]. Vacuolar aminopeptidase 1 (EC 3.4.11.22) (Aminopeptidase yscI) (Leucine aminopeptidase IV) (LAPIV) (Lysosomal aminopeptidase III) (Polypeptidase) (Vacuolar aminopeptidase I) (No1), encoded by APE1 [YKL103C].
- H+ [cytoplasm] + Ala-Leu [cytoplasm] => H+ [extracellular] + Ala-Leu [extracellular]. Ala-Leu transport via proton symport (extracellular to cytosol) (reversible), no gene assigned.
- H+ [extracellular] + Ala-Leu [extracellular] => H+ [cytoplasm] + Ala-Leu [cytoplasm]. Ala-Leu transport via proton symport (extracellular to cytosol), no gene assigned.
- H+ [vacuole] + L-glycine [vacuole] => H+ [cytoplasm] + L-glycine [cytoplasm]. Glycine transport (vacuole) (reversible), no gene assigned.
- L-glycine [cytoplasm] => L-glycine [mitochondrion]. glycine transport, no gene assigned.
- L-glycine [mitochondrion] => L-glycine [cytoplasm]. glycine transport (reversible), no gene assigned.
- H+ + L-cysteine + L-glycine + O-acetyl-L-homoserine + ribose-5-phosphate => 4-methyl-5-(2-phosphonooxyethyl)thiazole + acetate + ammonium + CO2 + gamma-aminobutyrate + 3 H2O + pyruvate in the cytoplasm. thiazole phosphate synthesis (ribose 5-phosphate), no gene assigned.
- gamma-aminobutyrate [cytoplasm] => gamma-aminobutyrate [mitochondrion]. 4-aminobutyrate transport, no gene assigned.
- gamma-aminobutyrate [mitochondrion] => gamma-aminobutyrate [cytoplasm]. 4-aminobutyrate transport (reversible), no gene assigned.
- gamma-aminobutyrate + 2 H+ + NADPH + 4.1152e-06 prot_Q04458 => 4-aminobutanal + H2O + NADP(+) in the cytoplasm. 4-Aminobutyraldehyde:NAD+ oxidoreductase (reversible) (No1), encoded by HFD1 [YMR110C].
- 4-aminobutanal [cytoplasm] => 4-aminobutanal [mitochondrion]. 4-aminobutanal transport, no gene assigned.
- 4-aminobutanal [mitochondrion] => 4-aminobutanal [cytoplasm]. 4-aminobutanal transport (reversible), no gene assigned.
- 4-aminobutanal + H2O + NADP(+) + 4.1152e-06 prot_Q04458 => gamma-aminobutyrate + 2 H+ + NADPH in the cytoplasm. 4-Aminobutyraldehyde:NAD+ oxidoreductase (No1), encoded by HFD1 [YMR110C].
- 4-aminobutanal + H2O + NAD + 4.1152e-06 prot_Q04458 => gamma-aminobutyrate + 2 H+ + NADH in the cytoplasm. 4-aminobutanal:NAD+ 1-oxidoreductase; 4-aminobutyraldehyde:NAD+ oxidoreductase (No1), encoded by HFD1 [YMR110C].
- NADP(+) [cytoplasm] => NADP(+) [endoplasmic reticulum]. NADP(+) transport, no gene assigned.
- NADP(+) [endoplasmic reticulum] => NADP(+) [cytoplasm]. NADP(+) transport (reversible), no gene assigned.
- NADP(+) [cytoplasm] => NADP(+) [endoplasmic reticulum membrane]. NADP(+) transport, cytoplasm-ER membrane, no gene assigned.
- NADP(+) [endoplasmic reticulum membrane] => NADP(+) [cytoplasm]. NADP(+) transport, cytoplasm-ER membrane (reversible), no gene assigned.
- NADP(+) [cytoplasm] => NADP(+) [lipid particle]. NADP(+) transport, cytoplasm-lipid particle, no gene assigned.
- NADP(+) [lipid particle] => NADP(+) [cytoplasm]. NADP(+) transport, cytoplasm-lipid particle (reversible), no gene assigned.
- CoA + NADP(+) + 3-oxopropanoate => acetyl-CoA + CO2 + NADPH in the cytoplasm. 3-Oxopropanoate:NADP+ oxidoreductase (decarboxylating, CoA-acetylating) (EC 1.2.1.-, 1.2.1.18), no gene assigned.
- acetyl-CoA + isoamylol => pmet_r_0160 in the cytoplasm. alcohol acetyltransferase (isoamyl alcohol) (arm), encoded by ATF2 [YGR177C] or ATF1 [YOR377W].
- 7.1408e-08 prot_P53296 + pmet_r_0160 => CoA + isoamyl acetate in the cytoplasm. alcohol acetyltransferase (isoamyl alcohol) (No1), encoded by ATF2 [YGR177C].
- isoamyl acetate [cytoplasm] => isoamyl acetate [extracellular]. isoamyl acetate transport, no gene assigned.
- H2O + isoamyl acetate + 2.8374e-07 prot_P41734 => acetate + H+ + isoamylol in the cytoplasm. isoamyl acetate-hydrolyzing esterase (No1), encoded by IAH1 [YOR126C].
- isoamylol [cytoplasm] => isoamylol [extracellular]. isoamyl alcohol transport, no gene assigned.
- isoamylol [extracellular] => isoamylol [cytoplasm]. isoamyl alcohol transport (reversible), no gene assigned.
- isoamylol [cytoplasm] => isoamylol [mitochondrion]. isoamyl alcohol transport, no gene assigned.
- isoamylol [mitochondrion] => isoamylol [cytoplasm]. isoamyl alcohol transport (reversible), no gene assigned.
- 7.1408e-08 prot_P40353 + pmet_r_0160 => CoA + isoamyl acetate in the cytoplasm. alcohol acetyltransferase (isoamyl alcohol) (No2), encoded by ATF1 [YOR377W].
- acetyl-CoA + isobutanol => pmet_r_0161 in the cytoplasm. alcohol acetyltransferase (isobutyl alcohol) (arm), encoded by ATF2 [YGR177C] or ATF1 [YOR377W].
- 7.1408e-08 prot_P53296 + pmet_r_0161 => CoA + isobutyl acetate in the cytoplasm. alcohol acetyltransferase (isobutyl alcohol) (No1), encoded by ATF2 [YGR177C].
- isobutyl acetate [cytoplasm] => isobutyl acetate [extracellular]. isobutyl acetate transport, no gene assigned.
- H2O + isobutyl acetate + 2.8374e-07 prot_P41734 => acetate + H+ + isobutanol in the cytoplasm. isobutyl acetate-hydrolyzing esterase (No1), encoded by IAH1 [YOR126C].
- isobutanol [cytoplasm] => isobutanol [extracellular]. isobutyl alcohol transport, no gene assigned.
- isobutanol [extracellular] => isobutanol [cytoplasm]. isobutyl alcohol transport (reversible), no gene assigned.
- isobutanol [cytoplasm] => isobutanol [mitochondrion]. isobutyl alcohol transport, no gene assigned.
- isobutanol [mitochondrion] => isobutanol [cytoplasm]. isobutyl alcohol transport (reversible), no gene assigned.
- 7.1408e-08 prot_P40353 + pmet_r_0161 => CoA + isobutyl acetate in the cytoplasm. alcohol acetyltransferase (isobutyl alcohol) (No2), encoded by ATF1 [YOR377W].
- 2-phenylethanol + acetyl-CoA => pmet_r_0162 in the cytoplasm. alcohol acetyltransferase (phenylethanol alcohol) (arm), encoded by ATF2 [YGR177C] or ATF1 [YOR377W].
- 7.1408e-08 prot_P53296 + pmet_r_0162 => 0.5 CoA + 0.5 phenethyl acetate in the cytoplasm. alcohol acetyltransferase (phenylethanol alcohol) (No1), encoded by ATF2 [YGR177C].
- phenethyl acetate [cytoplasm] => phenethyl acetate [extracellular]. phenethyl acetate transport, no gene assigned.
- 7.1408e-08 prot_P40353 + pmet_r_0162 => CoA + phenethyl acetate in the cytoplasm. alcohol acetyltransferase (phenylethanol alcohol) (No2), encoded by ATF1 [YOR377W].
- acetyl-CoA + L-serine => pmet_r_0992 in the cytoplasm. serine O-acetyltransferase (arm), encoded by (NAT1 [YDL040C] and NAT2 [YGR147C] and ARD1 [YHR013C]) or (NAT1 [YDL040C] and NAT2 [YGR147C]).
- pmet_r_0992 + 9.2593e-05 prot_P07347 + 9.2593e-05 prot_P12945 + 9.2593e-05 prot_P37293 => CoA + O-acetyl-L-serine in the cytoplasm. serine O-acetyltransferase (No1), encoded by NAT1 [YDL040C] and NAT2 [YGR147C] and ARD1 [YHR013C].
- pmet_r_0992 + 0.00017361 prot_P12945 + 0.00017361 prot_P37293 => CoA + O-acetyl-L-serine in the cytoplasm. serine O-acetyltransferase (No2), encoded by NAT1 [YDL040C] and NAT2 [YGR147C].
- acetyl-CoA + spermine + 0.00017361 prot_Q12447 => CoA + H+ + N(1)-acetylspermine in the cytoplasm. diamine transaminase (No1), encoded by PAA1 [YDR071C].
- acetyl-CoA + [protein]-L-lysine + 0.00017361 prot_P39979 => CoA + H+ + [protein]-N(6)-acetyl-L-lysine in the cytoplasm. D-amino-acid N-acetyltransferase HPA3 (DNT) (EC 2.3.1.36) (EC 2.3.1.48) (Histone and other protein acetyltransferase 3) (No1), encoded by HPA3 [YEL066W].
- CoA + H+ + [protein]-N(6)-acetyl-L-lysine + 0.00017361 prot_P39979 => acetyl-CoA + [protein]-L-lysine in the cytoplasm. D-amino-acid N-acetyltransferase HPA3 (DNT) (EC 2.3.1.36) (EC 2.3.1.48) (Histone and other protein acetyltransferase 3) (reversible) (No1), encoded by HPA3 [YEL066W].
- NADP(+) + (R)-2,3-dihydroxy-3-methylbutanoate => H+ + NADPH + 3-hydroxy-3-methyl-2-oxobutanoate in the cytoplasm. (R)-2,3-Dihydroxy-3-methylbutanoate:NADP+ oxidoreductase (isomerizing) (EC 1.1.1.86), no gene assigned.
- H+ + NADPH + 3-hydroxy-3-methyl-2-oxobutanoate => NADP(+) + (R)-2,3-dihydroxy-3-methylbutanoate in the cytoplasm. (R)-2,3-Dihydroxy-3-methylbutanoate:NADP+ oxidoreductase (isomerizing) (reversible) (EC 1.1.1.86), no gene assigned.
- NADP(+) + (R)-2,3-dihydroxy-3-methylbutanoate => H+ + NADPH + (2S)-2-acetolactate in the cytoplasm. (R)-2,3-dihydroxy-3-methylbutanoate:NADP+ oxidoreductase (isomerizing) (EC 1.1.1.383, 1.1.1.86), no gene assigned.
- H+ + NADPH + (2S)-2-acetolactate => NADP(+) + (R)-2,3-dihydroxy-3-methylbutanoate in the cytoplasm. (R)-2,3-dihydroxy-3-methylbutanoate:NADP+ oxidoreductase (isomerizing) (reversible) (EC 1.1.1.383, 1.1.1.86), no gene assigned.
- NADP(+) + xylitol => H+ + NADPH + L-xylulose in the cytoplasm. Xylitol:NADP+ 4-oxidoreductase (L-xylulose-forming) (reversible) (EC 1.1.1.10), no gene assigned.
- H+ + NADPH + L-xylulose => NADP(+) + xylitol in the cytoplasm. Xylitol:NADP+ 4-oxidoreductase (L-xylulose-forming) (EC 1.1.1.10), no gene assigned.
- D-arabinose + NADP(+) + 1.1871e-07 prot_P38115 => D-arabinono-1,4-lactone + H+ + NADPH in the cytoplasm. D-arabinose 1-dehydrogenase (NADP) (No1), encoded by ARA1 [YBR149W].
- D-arabinono-1,4-lactone + oxygen + 1.3291e-05 prot_P54783 => dehydro-D-arabinono-1,4-lactone + hydrogen peroxide in the cytoplasm. D-arabinono-1,4-lactone oxidase (No1), encoded by ALO1 [YML086C].
- dehydro-D-arabinono-1,4-lactone + hydrogen peroxide + 1.3291e-05 prot_P54783 => D-arabinono-1,4-lactone + oxygen in the cytoplasm. D-arabinono-1,4-lactone oxidase (reversible) (No1), encoded by ALO1 [YML086C].
- NADP(+) + (S)-benzoin + 0.00010101 prot_P40580 => H+ + NADPH + benzil in the cytoplasm. Benzil reductase ((S)-benzoin forming) IRC24 (EC 1.1.1.320) (Increased recombination centers protein 24) (No1), encoded by IRC24 [YIR036C].
- H+ + NADPH + benzil + 0.00025961 prot_P40580 => NADP(+) + (S)-benzoin in the cytoplasm. Benzil reductase ((S)-benzoin forming) IRC24 (EC 1.1.1.320) (Increased recombination centers protein 24) (reversible) (No1), encoded by IRC24 [YIR036C].
- NADP(+) + pyridoxine + 2.3304e-08 prot_Q06494 => H+ + NADPH + pyridoxal in the cytoplasm. Pyridoxine:NADP+ 4-oxidoreductase (No1), encoded by YPR127W.
- ATP + pyridoxal + 2.1204e-06 prot_P53727 => ADP + H+ + pyridoxal 5'-phosphate in the cytoplasm. pyridoxal kinase (No1), encoded by BUD17 [YNR027W].
- H+ + 3 H2O + L-glutamate + phosphate + pyridoxal 5'-phosphate => pmet_r_4211_REV in the cytoplasm. D-ribose 5-phosphate,D-glyceraldehyde 3-phosphate pyridoxal 5-phosphate-lyase (glutamine-hydrolyzing) (reversible) (arm), encoded by SNO3 [YFL060C] or SNO2 [YNL334C].
- 4.4452e-08 prot_P43544 + pmet_r_4211_REV => glyceraldehyde 3-phosphate + L-glutamine + aldehydo-D-ribose 5-phosphate in the cytoplasm. D-ribose 5-phosphate,D-glyceraldehyde 3-phosphate pyridoxal 5-phosphate-lyase (glutamine-hydrolyzing) (reversible) (No1), encoded by SNO3 [YFL060C].
- glyceraldehyde 3-phosphate + L-glutamine + aldehydo-D-ribose 5-phosphate => pmet_r_4211 in the cytoplasm. D-ribose 5-phosphate,D-glyceraldehyde 3-phosphate pyridoxal 5-phosphate-lyase (glutamine-hydrolyzing) (arm), encoded by SNO3 [YFL060C] or SNO2 [YNL334C].
- 4.4452e-08 prot_P43544 + pmet_r_4211 => H+ + 3 H2O + L-glutamate + phosphate + pyridoxal 5'-phosphate in the cytoplasm. D-ribose 5-phosphate,D-glyceraldehyde 3-phosphate pyridoxal 5-phosphate-lyase (glutamine-hydrolyzing) (No1), encoded by SNO3 [YFL060C].
- L-aspartate [mitochondrion] + L-glutamate [cytoplasm] => L-aspartate [cytoplasm] + L-glutamate [mitochondrion]. aspartate-glutamate transporter, encoded by AGC1 [YPR021C].
- L-aspartate [cytoplasm] + L-glutamate [peroxisome] => L-aspartate [peroxisome] + L-glutamate [cytoplasm]. aspartate-glutamate transporter, no gene assigned.
- L-aspartate [peroxisome] + L-glutamate [cytoplasm] => L-aspartate [cytoplasm] + L-glutamate [peroxisome]. aspartate-glutamate transporter (reversible), no gene assigned.
- H+ [cytoplasm] + L-aspartate [cytoplasm] => H+ [extracellular] + L-aspartate [extracellular]. L-aspartate transport (reversible), encoded by AGP3 [YFL055W] or GAP1 [YKR039W] or DIP5 [YPL265W].
- H+ [extracellular] + L-aspartate [extracellular] => H+ [cytoplasm] + L-aspartate [cytoplasm]. L-aspartate transport, encoded by AGP3 [YFL055W] or GAP1 [YKR039W] or DIP5 [YPL265W].
- L-glutamate [cytoplasm] => L-glutamate [mitochondrion]. L-glutamate transport, encoded by AGC1 [YPR021C].
- L-glutamate [cytoplasm] => L-glutamate [nucleus]. L-glutamate transport, no gene assigned.
- L-glutamate [nucleus] => L-glutamate [cytoplasm]. L-glutamate transport (reversible), no gene assigned.
- 2-oxobutanoate + L-glutamate => 2-oxoglutarate + 2-aminobutanoate in the cytoplasm. 2-aminobutanoate:2-oxoglutarate aminotransferase (EC 2.6.1.42), no gene assigned.
- 2-oxoadipic acid [mitochondrion] + 2-oxoglutarate [cytoplasm] => 2-oxoadipic acid [cytoplasm] + 2-oxoglutarate [mitochondrion]. 2-oxoadipate and 2-oxoglutarate transport, encoded by ODC2 [YOR222W] or ODC1 [YPL134C].
- 2-oxoadipic acid [cytoplasm] + 2-oxoglutarate [mitochondrion] => 2-oxoadipic acid [mitochondrion] + 2-oxoglutarate [cytoplasm]. 2-oxoadipate and 2-oxoglutarate transport (reversible), encoded by ODC2 [YOR222W] or ODC1 [YPL134C].
- 2-oxoglutarate [cytoplasm] + citrate [mitochondrion] => 2-oxoglutarate [mitochondrion] + citrate [cytoplasm]. AKG transporter, mitochonrial, encoded by YHM2 [YMR241W].
- (S)-malate [cytoplasm] + 2-oxoglutarate [mitochondrion] => (S)-malate [mitochondrion] + 2-oxoglutarate [cytoplasm]. oxoglutarate/malate exchange, encoded by ODC2 [YOR222W] or ODC1 [YPL134C].
- (S)-malate [mitochondrion] + citrate [cytoplasm] => (S)-malate [cytoplasm] + citrate [mitochondrion]. citrate transport, encoded by CTP1 [YBR291C].
- (S)-malate [cytoplasm] + phosphate [mitochondrion] => (S)-malate [mitochondrion] + phosphate [cytoplasm]. malate transport, encoded by DIC1 [YLR348C].
- (S)-malate [cytoplasm] + citrate [peroxisome] => (S)-malate [peroxisome] + citrate [cytoplasm]. citrate/malate antiport, no gene assigned.
- (S)-malate [peroxisome] + oxaloacetate [cytoplasm] => (S)-malate [cytoplasm] + oxaloacetate [peroxisome]. malate/oxaloacetate shuttle, no gene assigned.
- (S)-malate [cytoplasm] + citrate [mitochondrion] => (S)-malate [mitochondrion] + citrate [cytoplasm]. citrate transport (reversible), encoded by CTP1 [YBR291C].
- citrate [cytoplasm] + phosphoenolpyruvate [mitochondrion] => citrate [mitochondrion] + phosphoenolpyruvate [cytoplasm]. citrate transport, encoded by CTP1 [YBR291C].
- citrate [mitochondrion] + phosphoenolpyruvate [cytoplasm] => citrate [cytoplasm] + phosphoenolpyruvate [mitochondrion]. citrate transport (reversible), encoded by CTP1 [YBR291C].
- citrate [cytoplasm] + isocitrate [mitochondrion] => citrate [mitochondrion] + isocitrate [cytoplasm]. citrate transport, encoded by CTP1 [YBR291C].
- citrate [mitochondrion] + isocitrate [cytoplasm] => citrate [cytoplasm] + isocitrate [mitochondrion]. citrate transport (reversible), encoded by CTP1 [YBR291C].
- citrate [cytoplasm] + isocitrate [peroxisome] => citrate [peroxisome] + isocitrate [cytoplasm]. citrate/isocitrate antiport, no gene assigned.
- citrate [peroxisome] + isocitrate [cytoplasm] => citrate [cytoplasm] + isocitrate [peroxisome]. citrate/isocitrate antiport (reversible), no gene assigned.
- 2-oxoglutarate [mitochondrion] + citrate [cytoplasm] => 2-oxoglutarate [cytoplasm] + citrate [mitochondrion]. AKG transporter, mitochonrial (reversible), encoded by YHM2 [YMR241W].
- 2-oxoglutarate [cytoplasm] => 2-oxoglutarate [nucleus]. 2-oxoglutarate transport, no gene assigned.
- 2-oxoglutarate [nucleus] => 2-oxoglutarate [cytoplasm]. 2-oxoglutarate transport (reversible), no gene assigned.
- 2-oxoglutarate [cytoplasm] => 2-oxoglutarate [peroxisome]. AKG transporter, peroxisome, no gene assigned.
- 2-oxoglutarate [peroxisome] => 2-oxoglutarate [cytoplasm]. AKG transporter, peroxisome (reversible), no gene assigned.
- (S)-malate [extracellular] + 2-oxoglutarate [cytoplasm] => (S)-malate [cytoplasm] + 2-oxoglutarate [extracellular]. alpha-ketoglutarate/malate transporter, no gene assigned.
- (S)-malate [cytoplasm] + 2-oxoglutarate [extracellular] => (S)-malate [extracellular] + 2-oxoglutarate [cytoplasm]. alpha-ketoglutarate/malate transporter (reversible), no gene assigned.
- (S)-malate [extracellular] => (S)-malate [cytoplasm]. L-malate transport, no gene assigned.
- (S)-malate [cytoplasm] => (S)-malate [extracellular]. L-malate transport (reversible), no gene assigned.
- (S)-malate [cytoplasm] + oxaloacetate [peroxisome] => (S)-malate [peroxisome] + oxaloacetate [cytoplasm]. malate/oxaloacetate shuttle (reversible), no gene assigned.
- (S)-malate [peroxisome] + citrate [cytoplasm] => (S)-malate [cytoplasm] + citrate [peroxisome]. citrate/malate antiport (reversible), no gene assigned.
- H+ [cytoplasm] + oxaloacetate [cytoplasm] => H+ [mitochondrion] + oxaloacetate [mitochondrion]. oxaloacetate transport, encoded by OAC1 [YKL120W].
- oxaloacetate [cytoplasm] => oxaloacetate [extracellular]. oxaloacetate transport, no gene assigned.
- oxaloacetate [extracellular] => oxaloacetate [cytoplasm]. oxaloacetate transport (reversible), no gene assigned.
- glyoxylate + oxaloacetate => 3-oxalomalate(3-) in the cytoplasm. 3-oxalomalate glyoxylate-lyase (oxaloacetate-forming) (reversible) (EC 4.1.3.13), no gene assigned.
- 3-oxalomalate(3-) => glyoxylate + oxaloacetate in the cytoplasm. 3-oxalomalate glyoxylate-lyase (oxaloacetate-forming) (EC 4.1.3.13), no gene assigned.
- glyoxylate [cytoplasm] => glyoxylate [extracellular]. glyoxylate transport, no gene assigned.
- glyoxylate [extracellular] => glyoxylate [cytoplasm]. glyoxylate transport (reversible), no gene assigned.
- glyoxylate [cytoplasm] => glyoxylate [peroxisome]. glyoxylate transport, no gene assigned.
- glyoxylate [peroxisome] => glyoxylate [cytoplasm]. glyoxylate transport (reversible), no gene assigned.
- glyoxylate + H2O + propionyl-CoA => CoA + H+ + (2R,3S)-3-methylmalate in the cytoplasm. malate/β-methylmalate synthase (EC 2.3.3.-), no gene assigned.
- NAD + (2R,3S)-3-methylmalate => 2-oxobutanoate + CO2 + NADH in the cytoplasm. (2R,3S)-3-methylmalate:NAD+ oxidoreductase (EC 1.1.1.-, 1.1.1.85), no gene assigned.
- 2-oxobutanoate [cytoplasm] => 2-oxobutanoate [mitochondrion]. 2-oxobutanoate transporter, no gene assigned.
- 2-oxobutanoate [mitochondrion] => 2-oxobutanoate [cytoplasm]. 2-oxobutanoate transporter (reversible), no gene assigned.
- 2-oxobutanoate + ammonium + H+ + succinate => pmet_r_4274_REV in the cytoplasm. O-Succinyl-L-homoserine succinate-lyase (deaminating; 2-oxobutanoate-forming) (reversible) (arm), encoded by HSU1 [YLL058W] or YML082W.
- 2.2957e-06 prot_Q12198 + pmet_r_4274_REV => H2O + O-succinyl-L-homoserine in the cytoplasm. O-Succinyl-L-homoserine succinate-lyase (deaminating; 2-oxobutanoate-forming) (reversible) (No1), encoded by HSU1 [YLL058W].
- H2O + O-succinyl-L-homoserine => pmet_r_4274 in the cytoplasm. O-Succinyl-L-homoserine succinate-lyase (deaminating; 2-oxobutanoate-forming) (arm), encoded by HSU1 [YLL058W] or YML082W.
- 2.2957e-06 prot_Q12198 + pmet_r_4274 => 2-oxobutanoate + ammonium + H+ + succinate in the cytoplasm. O-Succinyl-L-homoserine succinate-lyase (deaminating; 2-oxobutanoate-forming) (No1), encoded by HSU1 [YLL058W].
- phosphate [mitochondrion] + succinate [cytoplasm] => phosphate [cytoplasm] + succinate [mitochondrion]. succinate transport, encoded by DIC1 [YLR348C].
- NAD [mitochondrion] + succinate [mitochondrion] + 4.2215e-07 prot_P21375 [cytoplasm] => fumarate [mitochondrion] + H+ [mitochondrion] + NADH [mitochondrion]. succinate:NAD+ oxidoreductase (No1), encoded by OSM1 [YJR051W].
- fumarate [mitochondrion] + succinate [cytoplasm] => fumarate [cytoplasm] + succinate [mitochondrion]. succinate-fumarate transport, encoded by SFC1 [YJR095W].
- fumarate [cytoplasm] => fumarate [extracellular]. formate transport (reversible), no gene assigned.
- fumarate [extracellular] => fumarate [cytoplasm]. formate transport, no gene assigned.
- FADH2 + fumarate + 1.8038e-05 prot_P32614 => FAD + succinate in the cytoplasm. soluble fumarate reductase (No1), encoded by FRD1 [YEL047C].
- succinate [cytoplasm] => succinate [extracellular]. succinate transport (reversible), no gene assigned.
- succinate [extracellular] => succinate [cytoplasm]. succinate transport, no gene assigned.
- FAD + succinate + 1.8038e-05 prot_P32614 => FADH2 + fumarate in the cytoplasm. soluble fumarate reductase (reversible) (No1), encoded by FRD1 [YEL047C].
- FMNH2 + fumarate + 1.8038e-05 prot_P32614 => FMN + succinate in the cytoplasm. fumarate reductase (FMN) (No1), encoded by FRD1 [YEL047C].
- FMN + H+ + NADH + 1.4775e-05 prot_Q07923 => FMNH2 + NAD in the cytoplasm. FMN reductase (No1), encoded by LOT6 [YLR011W].
- FMNH2 + oxygen + 2-hydroxyethane-1-sulfonate => FMN + glycolaldehyde + H+ + H2O + sulphite in the cytoplasm. FMNH2-dependent alkanesulfonate monooxygenase (EC 1.14.14.5), no gene assigned.
- FMN + H+ + NADPH + 4.0026e-07 prot_Q07923 => FMNH2 + NADP(+) in the cytoplasm. FMN reductase (No1), encoded by LOT6 [YLR011W].
- FMNH2 + oxygen + Ethylnitronate + 4.8733e-06 prot_P47177 => acetaldehyde + FMN + 2 H+ + H2O + Nitrite in the cytoplasm. ethylnitronate:oxygen 2-oxidoreductase (nitrite-forming) (No1), encoded by YJR149W.
- acetaldehyde [cytoplasm] => acetaldehyde [mitochondrion]. acetaldehyde transport (reversible), no gene assigned.
- acetaldehyde [mitochondrion] => acetaldehyde [cytoplasm]. acetaldehyde transport, no gene assigned.
- acetaldehyde [cytoplasm] => acetaldehyde [extracellular]. acetaldehyde transport (reversible), no gene assigned.
- acetaldehyde [extracellular] => acetaldehyde [cytoplasm]. acetaldehyde transport, no gene assigned.
- acetaldehyde + FMN + 2 H+ + H2O + Nitrite + 4.3403e-08 prot_P47177 => FMNH2 + oxygen + Ethylnitronate in the cytoplasm. ethylnitronate:oxygen 2-oxidoreductase (nitrite-forming) (reversible) (No1), encoded by YJR149W.
- FMN + H2O + 2.9899e-07 prot_P52290 => phosphate + riboflavin in the cytoplasm. riboflavin-5-phosphate phosphohydrolase (No1), encoded by DIA3 [YDL024C].
- riboflavin [cytoplasm] => riboflavin [mitochondrion]. riboflavin transport, no gene assigned.
- phosphate + riboflavin + 2.9899e-07 prot_P52290 => FMN + H2O in the cytoplasm. riboflavin-5-phosphate phosphohydrolase (reversible) (No1), encoded by DIA3 [YDL024C].
- FMN + succinate + 1.8038e-05 prot_P32614 => FMNH2 + fumarate in the cytoplasm. fumarate reductase (FMN) (reversible) (No1), encoded by FRD1 [YEL047C].
- NADP(+) + 2 1,4-benzosemiquinone + 6.6613e-05 prot_P38230 => H+ + NADPH + 2 quinone in the cytoplasm. NADPH2:quinone oxidoreductase (reversible) (No1), encoded by ZTA1 [YBR046C].
- H+ + NADPH + 2 quinone + 6.6613e-05 prot_P38230 => NADP(+) + 2 1,4-benzosemiquinone in the cytoplasm. NADPH2:quinone oxidoreductase (No1), encoded by ZTA1 [YBR046C].
- H+ + 2 iron(2+) + NADP(+) => pmet_r_4275_REV in the cytoplasm. Fe(II):NADP+ oxidoreductase (reversible) (arm), encoded by FRE8 [YLR047C] or FRE2 [YKL220C] or FRE1 [YLR214W] or FRE4 [YNR060W] or FRE7 [YOL152W] or FRE3 [YOR381W] or FRE5 [YOR384W].
- 3.3711e-05 prot_Q12209 [cytoplasm] + pmet_r_4275_REV [cytoplasm] => NADPH [cytoplasm] + 2 iron(3+) [extracellular]. Fe(II):NADP+ oxidoreductase (reversible) (No1), encoded by FRE8 [YLR047C].
- NADPH [cytoplasm] + 2 iron(3+) [extracellular] => pmet_r_4275 [cytoplasm]. Fe(II):NADP+ oxidoreductase (arm), encoded by FRE8 [YLR047C] or FRE2 [YKL220C] or FRE1 [YLR214W] or FRE4 [YNR060W] or FRE7 [YOL152W] or FRE3 [YOR381W] or FRE5 [YOR384W].
- pmet_r_4275 + 7.0862e-05 prot_Q12209 => H+ + 2 iron(2+) + NADP(+) in the cytoplasm. Fe(II):NADP+ oxidoreductase (No1), encoded by FRE8 [YLR047C].
- iron(2+) [cytoplasm] => iron(2+) [mitochondrion]. iron (II) transport, no gene assigned.
- 4 H+ [mitochondrion] + 4 iron(2+) [mitochondrion] + oxygen [mitochondrion] + 0.00012626 prot_Q07540 [cytoplasm] => 2 H2O [mitochondrion] + 4 iron(3+) [mitochondrion]. Fe(II):oxygen oxidoreductase; Fe2+:oxygen oxidoreductase (No1), encoded by YFH1 [YDL120W].